Mada106 (Talon-Jost/SynCom): benzoyl-CoA degradation I (aerobic)
Organism: an organism or community that the file does not name
42 reactions and 4 genes.

- CoA + 3-Oxoadipyl-CoA -> Acetyl-CoA + Succinyl-CoA in the cytosol. Succinyl-CoA:acetyl-CoA C-acyltransferase (EC 2.3.1.9, 2.3.1.16), encoded by gnl_DSMZ_unitig_0_quiver_consensus_1456255_1457514 or gnl_DSMZ_unitig_0_quiver_consensus_2229361_2230407. KEGG R00829; MetaNetX MNXR94967.
- NAD + (S)-3-Hydroxybutyryl-CoA <-> H+ + NADH + Acetoacetyl-CoA in the cytosol. (S)-3-Hydroxybutanoyl-CoA:NAD+ oxidoreductase (EC 1.1.1.35), encoded by gnl_DSMZ_unitig_0_quiver_consensus_41105_43258. KEGG R01975; MetaNetX MNXR100541.
- 3-Hydroxypropanoyl-CoA <-> H2O + Acrylyl-CoA in the cytosol. 3-Hydroxypropionyl-CoA hydro-lyase (EC 4.2.1.17), encoded by gnl_DSMZ_unitig_0_quiver_consensus_41105_43258 or gnl_DSMZ_unitig_0_quiver_consensus_695741_694884. KEGG R03045; MetaNetX MNXR100691.
- 3-Hydroxyisovaleryl-CoA <-> H2O + H+ + Dimethylacryloyl-CoA in the cytosol. 3-Hydroxyisopentyl-CoA hydro-lyase (EC 4.2.1.17), encoded by gnl_DSMZ_unitig_0_quiver_consensus_41105_43258. KEGG R04137; MetaNetX MNXR97882.
- (S)-3-Hydroxydodecanoyl-CoA <-> H2O + (2E)-Dodecenoyl-CoA in the cytosol. (S)-3-Hydroxydodecanoyl-CoA hydro-lyase (EC 4.2.1.17), encoded by gnl_DSMZ_unitig_0_quiver_consensus_41105_43258. KEGG R04170; MetaNetX MNXR97890.
- 2-methyl-3-hydroxy-butyryl-CoA <-> H2O + Tiglyl-CoA in the cytosol. (2S,3S)-3-Hydroxy-2-methylbutanoyl-CoA hydro-liase (EC 4.2.1.17), encoded by gnl_DSMZ_unitig_0_quiver_consensus_41105_43258. KEGG R04204; MetaNetX MNXR97894.
- H2O + H+ + Tiglyl-CoA <-> 3-Hydroxy-2-methyl-butyryl-CoA in the cytosol. Enoyl-CoA-hydratase-1 (EC 4.2.1.17), encoded by gnl_DSMZ_unitig_0_quiver_consensus_41105_43258.
- H2O + Methacrylyl-CoA <-> (S)-3-Hydroxyisobutyryl-CoA in the cytosol. (S)-3-Hydroxyisobutyryl-CoA hydro-lyase (EC 4.2.1.17), encoded by gnl_DSMZ_unitig_0_quiver_consensus_41105_43258. MetaNetX MNXR97885.
- NAD + (S)-3-Hydroxyhexadecanoyl-CoA <-> H+ + NADH + 3-Oxopalmitoyl-CoA in the cytosol. (S)-3-Hydroxyhexadecanoyl-CoA:NAD+ oxidoreductase (EC 1.1.1.35), encoded by gnl_DSMZ_unitig_0_quiver_consensus_41105_43258. KEGG R04737; MetaNetX MNXR100548.
- (S)-3-Hydroxyhexadecanoyl-CoA <-> H2O + (2E)-Hexadecenoyl-CoA in the cytosol. (S)-3-Hydroxyhexadecanoyl-CoA hydro-lyase (EC 4.2.1.17), encoded by gnl_DSMZ_unitig_0_quiver_consensus_41105_43258. KEGG R04738; MetaNetX MNXR97892.
- NAD + (S)-3-Hydroxydodecanoyl-CoA <-> H+ + NADH + 3-Oxododecanoyl-CoA in the cytosol. (S)-3-Hydroxydodecanoyl-CoA:NAD+ oxidoreductase (EC 1.1.1.35), encoded by gnl_DSMZ_unitig_0_quiver_consensus_41105_43258. KEGG R04741; MetaNetX MNXR100546.
- NAD + (S)-Hydroxydecanoyl-CoA <-> H+ + NADH + 3-Oxodecanoyl-CoA in the cytosol. (S)-Hydroxydecanoyl-CoA:NAD+ oxidoreductase (EC 1.1.1.35), encoded by gnl_DSMZ_unitig_0_quiver_consensus_41105_43258. KEGG R04743; MetaNetX MNXR100545.
- (S)-Hydroxydecanoyl-CoA <-> H2O + (2E)-Decenoyl-CoA in the cytosol. (S)-Hydroxydecanoyl-CoA hydro-lyase (EC 4.2.1.17), encoded by gnl_DSMZ_unitig_0_quiver_consensus_41105_43258. KEGG R04744; MetaNetX MNXR97889.
- NAD + (S)-Hydroxyoctanoyl-CoA <-> H+ + NADH + 3-Oxooctanoyl-CoA in the cytosol. (S)-Hydroxyoctanoyl-CoA:NAD+ oxidoreductase (EC 1.1.1.35), encoded by gnl_DSMZ_unitig_0_quiver_consensus_41105_43258. KEGG R04745; MetaNetX MNXR100544.
- (S)-Hydroxyoctanoyl-CoA <-> H2O + (2E)-Octenoyl-CoA in the cytosol. (S)-Hydroxyoctanoyl-CoA hydro-lyase (EC 4.2.1.17), encoded by gnl_DSMZ_unitig_0_quiver_consensus_41105_43258. KEGG R04746; MetaNetX MNXR97888.
- NAD + (S)-Hydroxyhexanoyl-CoA <-> H+ + NADH + 3-Oxohexanoyl-CoA in the cytosol. (S)-Hydroxyhexanoyl-CoA:NAD+ oxidoreductase (EC 1.1.1.35), encoded by gnl_DSMZ_unitig_0_quiver_consensus_41105_43258. KEGG R04748; MetaNetX MNXR100543.
- (S)-Hydroxyhexanoyl-CoA <-> H2O + (2E)-Hexenoyl-CoA in the cytosol. (S)-Hydroxyhexanoyl-CoA hydro-lyase (EC 4.2.1.17), encoded by gnl_DSMZ_unitig_0_quiver_consensus_41105_43258. KEGG R04749; MetaNetX MNXR97886.
- NAD + 3alpha,7alpha,24-Trihydroxy-5beta-cholestanoyl-CoA <-> H+ + NADH + 3alpha,7alpha-Dihydroxy-5beta-24-oxocholestanoyl-CoA in the cytosol. 3alpha,7alpha,24-trihydroxy-5beta-cholestanoyl-CoA:NAD+ oxidoreductase (EC 1.1.1.35), encoded by gnl_DSMZ_unitig_0_quiver_consensus_41105_43258. KEGG R04810; MetaNetX MNXR109134.
- NAD + 3alpha,7alpha,12alpha,24-Tetrahydroxy-5beta-cholestanoyl-CoA <-> H+ + NADH + 3alpha,7alpha,12alpha-Trihydroxy-5beta-24-oxocholestanoyl-CoA in the cytosol. 3alpha,7alpha,12alpha,24-tetrahydroxy-5beta-cholestanoyl-CoA:NAD+ oxidoreductase (EC 1.1.1.35), encoded by gnl_DSMZ_unitig_0_quiver_consensus_41105_43258. KEGG R04812; MetaNetX MNXR109136.
- NAD + (24R,25R)-3alpha,7alpha,12alpha,24-Tetrahydroxy-5beta-cholestan-26- oyl-CoA <-> H+ + NADH + 3alpha,7alpha,12alpha-Trihydroxy-5beta-24-oxocholestanoyl-CoA in the cytosol. 3alpha,7alpha,12alpha,24-tetrahydroxy-5beta-cholestanoyl-CoA:NAD+ oxidoreductase (EC 1.1.1.35), encoded by gnl_DSMZ_unitig_0_quiver_consensus_41105_43258.
- NAD + (Hydroxymethylphenyl)succinyl-CoA <-> H+ + NADH + Benzoylsuccinyl-CoA in the cytosol. (3S)-3-Hydroxyacyl-CoA:NAD+ oxidoreductase (EC 1.1.1.35), encoded by gnl_DSMZ_unitig_0_quiver_consensus_41105_43258. KEGG R05575; MetaNetX MNXR109693.
- H2O + cis-2-Methyl-5-isopropylhexa-2,5-dienoyl-CoA <-> 3-Hydroxy-2,6-dimethyl-5-methylene-heptanoyl-CoA in the cytosol. cis-2-Methyl-5-isopropylhexa-2,5-dienoyl-CoA hydro-lyase (EC 4.2.1.17), encoded by gnl_DSMZ_unitig_0_quiver_consensus_41105_43258. KEGG R06411; MetaNetX MNXR110228.
- H2O + trans-2-Methyl-5-isopropylhexa-2,5-dienoyl-CoA <-> 3-Hydroxy-2,6-dimethyl-5-methylene-heptanoyl-CoA in the cytosol. trans-2-Methyl-5-isopropylhexa-2,5-dienoyl-CoA hydro-lyase (EC 4.2.1.17), encoded by gnl_DSMZ_unitig_0_quiver_consensus_41105_43258. KEGG R06412; MetaNetX MNXR110229.
- H+ + NADH + 3-Oxoadipyl-CoA -> NAD + (3S)-3-Hydroxyadipyl-CoA in the cytosol. (S)-3-hydroxyacyl-CoA:NAD+ oxidoreductase (EC 1.1.1.35), encoded by gnl_DSMZ_unitig_0_quiver_consensus_41105_43258. KEGG R06941; MetaNetX MNXR100555.
- H2O + 5-Carboxy-2-pentenoyl-CoA <-> H+ + (3S)-3-Hydroxyadipyl-CoA in the cytosol. (3S)-3-hydroxyacyl-CoA hydro-lyase (EC 4.2.1.17), encoded by gnl_DSMZ_unitig_0_quiver_consensus_41105_43258. MetaNetX MNXR110666.
- NAD + (S)-3-Hydroxyacyl-CoA <-> H+ + NADH + 3-Oxoacyl-CoA in the cytosol. (3S)-3-Hydroxyacyl-CoA:NAD+ oxidoreductase (EC 1.1.1.35), encoded by gnl_DSMZ_unitig_0_quiver_consensus_41105_43258. KEGG R01778; MetaNetX MNXR100551.
- (S)-3-Hydroxyacyl-CoA <-> H2O + trans-2-Enoyl-CoA in the cytosol. (3S)-3-Hydroxyacyl-CoA hydro-lyase (EC 4.2.1.17), encoded by gnl_DSMZ_unitig_0_quiver_consensus_41105_43258. KEGG R02685; MetaNetX MNXR107667.
- (R)-3-Hydroxyacyl-CoA <-> H2O + cis-2,3-Dehydroacyl-CoA in the cytosol. (3R)-3-Hydroxyacyl-CoA hydro-lyase (EC 4.2.1.17), encoded by gnl_DSMZ_unitig_0_quiver_consensus_41105_43258. KEGG R03224; MetaNetX MNXR108030.
- H+ + NADH + 3-Oxotetradecanoyl-CoA -> NAD + (S)-3-Hydroxytetradecanoyl-CoA in the cytosol. (S)-3-Hydroxytetradecanoyl-CoA:NAD+ oxidoreductase (EC 1.1.1.35), encoded by gnl_DSMZ_unitig_0_quiver_consensus_41105_43258. KEGG R04739; MetaNetX MNXR100547.
- (S)-3-Hydroxytetradecanoyl-CoA <-> H2O + (2E)-Tetradecenoyl-CoA in the cytosol. (S)-3-Hydroxytetradecanoyl-CoA hydro-lyase (EC 4.2.1.17), encoded by gnl_DSMZ_unitig_0_quiver_consensus_41105_43258. KEGG R04740; MetaNetX MNXR97891.
- 3-Hydroxy-OPC8-CoA <-> H2O + trans-2-Enoyl-OPC8-CoA in the cytosol. rxn07679 (EC 4.2.1.17), encoded by gnl_DSMZ_unitig_0_quiver_consensus_41105_43258. KEGG R07889; MetaNetX MNXR111472.
- NAD + 3-Hydroxy-OPC8-CoA <-> H+ + NADH + 3-Oxo-OPC8-CoA in the cytosol. rxn07680 (EC 1.1.1.35), encoded by gnl_DSMZ_unitig_0_quiver_consensus_41105_43258. KEGG R07890; MetaNetX MNXR111473.
- 3-Hydroxy-OPC6-CoA <-> H2O + trans-2-Enoyl-OPC6-CoA in the cytosol. rxn07683 (EC 4.2.1.17), encoded by gnl_DSMZ_unitig_0_quiver_consensus_41105_43258. KEGG R07893; MetaNetX MNXR111476.
- NAD + 3-Hydroxy-OPC6-CoA <-> H+ + NADH + 3-Oxo-OPC6-CoA in the cytosol. rxn07684 (EC 1.1.1.35), encoded by gnl_DSMZ_unitig_0_quiver_consensus_41105_43258. KEGG R07894; MetaNetX MNXR111477.
- 3-Hydroxy-OPC4-CoA <-> H2O + trans-2-Enoyl-OPC4-CoA in the cytosol. rxn07687 (EC 4.2.1.17), encoded by gnl_DSMZ_unitig_0_quiver_consensus_41105_43258. KEGG R07897; MetaNetX MNXR111480.
- NAD + 3-Hydroxy-OPC4-CoA <-> H+ + NADH + 3-Oxo-OPC4-CoA in the cytosol. rxn07688 (EC 1.1.1.35), encoded by gnl_DSMZ_unitig_0_quiver_consensus_41105_43258. KEGG R07898; MetaNetX MNXR111481.
- H2O + (2E)-5-Methylhexa-2,4-dienoyl-CoA <-> 3-Hydroxy-5-methylhex-4-enoyl-CoA in the cytosol. 3-hydroxy-5-methylhex-4-enoyl-CoA hydro-lyase (EC 4.2.1.17), encoded by gnl_DSMZ_unitig_0_quiver_consensus_41105_43258. KEGG R08093; MetaNetX MNXR111672.
- NAD + 3-Hydroxy-5-methylhex-4-enoyl-CoA <-> H+ + NADH + 5-Methyl-3-oxo-4-hexenoyl-CoA in the cytosol. 3-hydroxy-5-methylhex-4-enoyl-CoA:NAD+ oxidoreductase (EC 1.1.1.35), encoded by gnl_DSMZ_unitig_0_quiver_consensus_41105_43258. KEGG R08094; MetaNetX MNXR111673.
- (S)-3-Hydroxyoctadecanoyl-CoA <-> H2O + (2E)-Octadecenoyl-CoA in the cytosol. 3-hydroxyacyl-CoA dehydratase (3-hydroxyoctadecanoyl-CoA) (EC 4.2.1.17), encoded by gnl_DSMZ_unitig_0_quiver_consensus_41105_43258.
- NAD + (S)-3-Hydroxyoctadecanoyl-CoA -> H+ + NADH + 3-Oxostearoyl-CoA in the cytosol. 3-hydroxyacyl-CoA dehydrogenase (3-oxooctadecanoyl-CoA) (EC 1.1.1.35), encoded by gnl_DSMZ_unitig_0_quiver_consensus_41105_43258.
- H2O + H+ + Methacrylyl-CoA <-> 3-Hydroxyisobutyryl-CoA in the cytosol. Enoyl-CoA hydratase (EC 4.2.1.17), encoded by gnl_DSMZ_unitig_0_quiver_consensus_41105_43258.
- NAD + (2R)-3-hydroxy-2-methylpropanoate <-> H+ + NADH + (2S)-2-methyl-3-oxopropanoate in the cytosol. 3-Hydroxy-2-methylpropanoate:NAD+ oxidoreductase (EC 1.1.1.35), encoded by gnl_DSMZ_unitig_0_quiver_consensus_41105_43258.